Flavonoid biosynthesis in an organism or community that the file does not name
Subsystem of iEde2091 (ssbio/E_dermatitidis_model), a genome-scale metabolic model of an organism or community that the file does not name. It holds 6 reactions.
The model file names no subsystems; reactions are grouped by the subsystem or pathway that their identifiers have in BiGG, VMH, KEGG or MetaCyc, so a group may be only a fragment of its pathway.

1. flavanone,2-oxoglutarate:oxygen oxidoreductase (3-hydroxylating)
   O2 + 2-Oxoglutarate + Naringenin <-> CO2 + Succinate + Aromadendrin  (cytosol)

2. flavanone,2-oxoglutarate:oxygen oxidoreductase (3-hydroxylating)
   O2 + 2-Oxoglutarate + Eriodictyol <-> CO2 + Succinate + Taxifolin  (cytosol)

3. flavanone,2-oxoglutarate:oxygen oxidoreductase (3-hydroxylating)
   O2 + 2-Oxoglutarate + Dihydrotricetin <-> CO2 + Succinate + Ampelopsin  (cytosol)

4. leucodelphinidin:NADP+ 4-oxidoreductase
   NADP + Leucodelphinidin <-> H+ + NADPH + Ampelopsin  (cytosol)

5. leucocyanidin:NADP+ 4-oxidoreductase
   NADP + Resivit <-> H+ + NADPH + Taxifolin  (cytosol)

6. cis-3,4-leucopelargonidin:NADP+ 4-oxidoreductase
   NADP + cis-3,4-Leucopelargonidin <-> H+ + NADPH + Aromadendrin  (cytosol)